De Novo Triacylglycerol Biosynthesis TG(10:0/16:0/a-17:0) (SMP0031788, PW032687)

Organism: Homo sapiens
Category: Metabolic

Description
A triglyceride (TG, triacylglycerol, TAG, or triacylglyceride) is an ester derived from glycerol and three fatty acids. Triglycerides are the main constituents of body fat in humans and other animals, as well as vegetable fat. They are also present in the blood to enable the bidirectional transference of adipose fat and blood glucose from the liver, and are a major component of human skin oils. (Wikipedia) De novo biosynthesis of triglycerides is also known as the phosphatidic acid pathway, and it is mainly associated with the liver and adipose tissue. All membrane-localized enzymes are coloured dark green in the image. First, dihydroxyacetone phosphate (or glycerone phosphate) from glycolysis is used by the cytosolic enzyme glycerol-3-phosphate dehydrogenase [NAD(+)] to synthesize sn-glycerol 3-phosphate. Second, the mitochondrial outer membrane enzyme glycerol-3-phosphate acyltransferase esterifies an acyl-group to the sn-1 position of sn-glycerol 3-phosphate to form 1-acyl-sn-glycerol 3-phosphate (lysophosphatidic acid or LPA). The next three steps are localized to the endoplasmic reticulum membrane. The enzyme 1-acyl-sn-glycerol-3-phosphate acyltransferase converts LPA into phosphatidic acid (1,2-diacyl-sn-glycerol 3-phosphate) by esterifying an acyl-group to the sn-2 position of the glycerol backbone. Next, magnesium-dependent phosphatidate phosphatase catalyzes the conversion of phosphatidic acid into diacylglycerol. Last, the enzyme diacylglycerol O-acyltransferase synthesizes triacylglycerol from diacylglycerol and a fatty acyl-CoA.

Reactions
1. NADH + Dihydroxyacetone phosphate + Hydrogen Ion => NAD + Glycerol 3-phosphate; enzyme: Glycerol-3-phosphate dehydrogenase [NAD(+)], cytoplasmic (GPD1)
2. Decanoyl-CoA + Glycerol 3-phosphate => Coenzyme A + LPA(10:0/0:0); enzyme: Glycerol-3-phosphate acyltransferase 1, mitochondrial (GPAM)
3. Palmityl-CoA + LPA(10:0/0:0) => Coenzyme A + PA(10:0/16:0); enzyme: 1-acyl-sn-glycerol-3-phosphate acyltransferase alpha (AGPAT1)
4. Water + PA(10:0/16:0) => DG(10:0/16:0/0:0) + Phosphate; enzyme: Phosphatidate phosphatase LPIN1 (LPIN1)
5. DG(10:0/16:0/0:0) + Anteisoheptadecanoyl-CoA => Coenzyme A + TG(10:0/16:0/a-17:0); enzyme: Diacylglycerol O-acyltransferase 1 (DGAT1)

Linked pathways
Glycolysis via Dihydroxyacetone phosphate

Proteins
Glycerol-3-phosphate acyltransferase 1, mitochondrial (GPAM, Q9HCL2); Glycerol-3-phosphate dehydrogenase [NAD(+)], cytoplasmic (GPD1, P21695); 1-acyl-sn-glycerol-3-phosphate acyltransferase alpha (AGPAT1, Q99943); Diacylglycerol O-acyltransferase 1 (DGAT1, O75907); Phosphatidate phosphatase LPIN1 (LPIN1, Q14693)

Metabolites
Anteisoheptadecanoyl-CoA; Coenzyme A; DG(10:0/16:0/0:0); Decanoyl-CoA; Dihydroxyacetone phosphate; Glycerol 3-phosphate; Hydrogen Ion; LPA(10:0/0:0); NAD; NADH; PA(10:0/16:0); Palmityl-CoA; Phosphate; TG(10:0/16:0/a-17:0); Water

References
PMID 18238778, PMID 21873652, PMID 16214399, PMID 8944226, PMID 24549054, PMID 7772607, PMID 14702039, PMID 17974005